Sphingolipid metabolism in Streptococcus sp. HSISB1
Subsystem of 1316409.3 (emmamglass/Bacterial_Pathogens_GENRE_Database), a genome-scale metabolic model of Streptococcus sp. HSISB1. It holds 4 reactions and 8 genes.
The model file names no subsystems; reactions are grouped by the subsystem or pathway that their identifiers have in BiGG, VMH, KEGG or MetaCyc, so a group may be only a fragment of its pathway.
Gene identifiers with a prefix, such as bbi:BBIF_0507, appear to be sequence matches in KEGG and can belong to other species.

reaction | equation | compartment | EC | gene rule | PMID
rxn15402_c: R06099 | LacCer + H2O <=> alpha-D-Galactose + Glucocerebroside | cytosol | 3.2.1.23 | bbi:BBIF_0507 or pmw:B2K_29645 or lpg:BB562_15875 or fpal:HYN49_04050 or lrs:PX52LOC_03356 | -
rxn33707_c: Digalactosylceramide galactohydrolase | Digalactosylceramide + H2O <=> Cerebroside + beta D-Galactose | cytosol | 3.2.1.22 | smn:SMA_0216 | -
rxn06798_c: Sulfatide sulfohydrolase | Sulfatide + H2O <=> Sulfate + H+ + Cerebroside | cytosol | 3.1.6.1, 3.1.6.8 | vir:X953_15095 | -
rxn15443_c: Acylneuraminyl hydrolase | 5-acetamido-3,5-dideoxy-D-glycero-beta-D-galacto-non-2-ulopyranosonate + Cerebroside <=> GM4 + H2O | cytosol | 3.2.1.18 | roo:G5S37_06950 | -

Genes: bbi:BBIF_0507, pmw:B2K_29645, lpg:BB562_15875, fpal:HYN49_04050, lrs:PX52LOC_03356, smn:SMA_0216, vir:X953_15095, roo:G5S37_06950